# Metabolic pathways - Bartonella apihabitans (part 6 of 6)
KEGG pathway bapa01100
Organism: Bartonella apihabitans (Prokaryotes > Bacteria > Alphaproteobacteria > Bartonella)
The steps and any description are KEGG's general ones. This genome's genes are matched to them by orthology.

Further reactions:
NAD+ <=> NADP+. NADPH + NAD+ + H+ <=> NADP+ + NADH + H+ (R13176, EC 7.1.1.1). Catalysed by proton-translocating NAD(P)+ transhydrogenase subunit alpha: BBC0178_019490, BBC0178_019500; proton-translocating NAD(P)+ transhydrogenase subunit beta: BBC0178_019510.
dGDP <=> dGTP. dGTP + Pyruvate <=> dGDP + Phosphoenolpyruvate (R01858, EC 2.7.1.40). Catalysed by pyruvate kinase: BBC0178_021280.
dGDP <=> dGMP. ATP + dGMP <=> ADP + dGDP (R02090, EC 2.7.4.8). Catalysed by guanylate kinase: BBC0178_008640.
dCDP <=> dCMP. ATP + dCMP <=> ADP + dCDP (R01665, EC 2.7.4.25). Catalysed by CMP/dCMP kinase: BBC0178_002450.
L-Alanine <=> D-Alanine (R00401, EC 5.1.1.1). Catalysed by alanine racemase: BBC0178_019230.
Formate <=> CO2. Formate + NAD+ <=> H+ + CO2 + NADH (R00519, EC 1.17.1.9). Catalysed by formate dehydrogenase major subunit: BBC0178_020710; formate dehydrogenase subunit gamma: BBC0178_020690.
D-Arginine <=> 5-Guanidino-2-oxopentanoate. D-Arginine + 2-Oxo acid <=> 5-Guanidino-2-oxopentanoate + D-Amino acid (R02924, EC 2.6.1.21). Catalysed by D-alanine transaminase: BBC0178_022670.
Indole <=> L-Tryptophan. L-Serine + Indole <=> L-Tryptophan + H2O (R00674, EC 4.2.1.20). Catalysed by tryptophan synthase alpha chain: BBC0178_001960; tryptophan synthase beta chain: BBC0178_001970.
3-Dehydroshikimate <=> Shikimate. Shikimate + PQQ <=> 3-Dehydroshikimate + PQQH2 (R02415, EC 1.1.5.8). Catalysed by quinate dehydrogenase (quinone): BBC0178_003270, BBC0178_014530.
Pyridoxal phosphate <=> Pyridoxamine phosphate. Pyridoxamine phosphate + H2O + Oxygen <=> Pyridoxal phosphate + Ammonia + Hydrogen peroxide (R00277, EC 1.4.3.5). Catalysed by pyridoxamine 5'-phosphate oxidase: BBC0178_006950.
Pyridoxamine phosphate <=> Pyridoxamine. ATP + Pyridoxamine <=> ADP + Pyridoxamine phosphate (R02493, EC 2.7.1.35). Catalysed by pyridoxine kinase: BBC0178_022300.
O-Phospho-L-serine <=> L-Cysteine. O-Phospho-L-serine + Hydrogen sulfide <=> L-Cysteine + Orthophosphate (R07274, EC 2.5.1.47). Catalysed by cysteine synthase: BBC0178_000250, BBC0178_002570, BBC0178_018490.
Thiamine <=> 5-(2-Hydroxyethyl)-4-methylthiazole + 4-Amino-5-hydroxymethyl-2-methylpyrimidine. Thiamine + H2O <=> 4-Amino-5-hydroxymethyl-2-methylpyrimidine + 5-(2-Hydroxyethyl)-4-methylthiazole + H+ (R02133, EC 3.5.99.2). Catalysed by thiaminase (transcriptional activator TenA): BBC0178_000730.
4-Amino-5-aminomethyl-2-methylpyrimidine <=> 4-Amino-5-hydroxymethyl-2-methylpyrimidine. 4-Amino-5-aminomethyl-2-methylpyrimidine + H2O <=> 4-Amino-5-hydroxymethyl-2-methylpyrimidine + Ammonia (R09993, EC 3.5.99.2). Catalysed by thiaminase (transcriptional activator TenA): BBC0178_000730.
dTTP <=> dTMP. dTTP + H2O <=> dTMP + Diphosphate (R11323, EC 3.6.1.9). Catalysed by nucleoside triphosphate diphosphatase: BBC0178_010460.
Thymidine <=> dTMP. dTMP + H2O <=> Thymidine + Orthophosphate (R01569, EC 3.1.3.5, 3.1.3.89). Catalysed by 5'/3'-nucleotidase: BBC0178_008970; 5'-nucleotidase: BBC0178_008280.
Biotin <=> Biotinyl-5'-AMP. ATP + Biotin <=> Diphosphate + Biotinyl-5'-AMP (R01074, EC 6.3.4.15). Catalysed by BirA family transcriptional regulator, biotin operon repressor / biotin---[acetyl-CoA-carboxylase] ligase: BBC0178_011510.
Biotinyl-5'-AMP <=> Holo-[carboxylase]. Biotinyl-5'-AMP + Apo-[carboxylase] <=> AMP + Holo-[carboxylase] (R05145, EC 6.3.4.15). Catalysed by BirA family transcriptional regulator, biotin operon repressor / biotin---[acetyl-CoA-carboxylase] ligase: BBC0178_011510.
(S)-Ureidoglycine <=> (S)-Ureidoglycolate. (S)-Ureidoglycine + H2O <=> (S)-Ureidoglycolate + Ammonia (R05554, EC 3.5.3.26). Catalysed by (S)-ureidoglycine aminohydrolase: BBC0178_017180.
(S)-Ureidoglycolate <=> Urea. (S)-Ureidoglycolate <=> Glyoxylate + Urea (R00776, EC 4.3.2.3). Catalysed by ureidoglycolate lyase: BBC0178_017110.
Urea <=> HCO3-. Urea + 2 H2O <=> HCO3- + 2 Ammonia (R13420, EC 3.5.1.5). Catalysed by urease subunit alpha: BBC0178_020130; urease subunit beta: BBC0178_020120; urease subunit gamma: BBC0178_020100.
HCO3- <=> CO2. HCO3- + H+ <=> CO2 + H2O (R10092, EC 4.2.1.1). Catalysed by carbonic anhydrase: BBC0178_022290.
Tetrahydrobiopterin <=> 7,8-Dihydrobiopterin. Tetrahydrobiopterin + NADP+ <=> 7,8-Dihydrobiopterin + NADPH + H+ (R11765, EC 1.5.1.3). Catalysed by dihydrofolate reductase: BBC0178_010030.
Reduced FMN <=> FMN. Reduced FMN + NADP+ <=> FMN + NADPH + H+ (R05706, EC 1.5.1.38). Catalysed by FMN reductase: BBC0178_018440.
Reduced FMN <=> Dimethylbenzimidazole. Reduced FMN + Oxygen <=> Dimethylbenzimidazole + D-Erythrose 4-phosphate + H2O (R09083, EC 1.13.11.79). Catalysed by 5,6-dimethylbenzimidazole synthase: BBC0178_002410.
Trimethylamine <=> Trimethylamine N-oxide. Trimethylamine + 2 Ferricytochrome c + H2O <=> Trimethylamine N-oxide + 2 Ferrocytochrome c + 2 H+ (R02560, EC 1.7.2.3). Catalysed by trimethylamine-N-oxide reductase (cytochrome c): BBC0178_012190.
5-Oxoproline <=> L-Glutamate. ATP + 5-Oxoproline + 2 H2O <=> ADP + Orthophosphate + L-Glutamate (R00251, EC 3.5.2.9). Catalysed by 5-oxoprolinase (ATP-hydrolysing) subunit A: BBC0178_018650.
Propanoate <=> Propanoyl-CoA. ATP + Propanoate + CoA <=> AMP + Diphosphate + Propanoyl-CoA (R00925, EC 6.2.1.1, 6.2.1.17). Catalysed by acetyl-CoA synthetase: BBC0178_021720; propionyl-CoA synthetase: BBC0178_000560.
Propanoate <=> Propanoyl phosphate. ATP + Propanoate <=> ADP + Propanoyl phosphate (R01353, EC 2.7.2.1). Catalysed by acetate kinase: BBC0178_021730.
myo-Inositol 4-phosphate <=> myo-Inositol. myo-Inositol 4-phosphate + H2O <=> myo-Inositol + Orthophosphate (R01186, EC 3.1.3.25). Catalysed by myo-inositol-1(or 4)-monophosphatase: BBC0178_003370, BBC0178_021100.
4-Aminobutyraldehyde <=> 4-Aminobutanoate. 4-Aminobutyraldehyde + NADP+ + H2O <=> 4-Aminobutanoate + NADPH + H+ (R01986, EC 1.2.1.3). Catalysed by aldehyde dehydrogenase (NAD+): BBC0178_019920, BBC0178_019930.
4-Aminobutyraldehyde <=> 4-Aminobutanoate. 4-Aminobutyraldehyde + NAD+ + H2O <=> 4-Aminobutanoate + NADH + H+ (R02549, EC 1.2.1.3). Catalysed by aldehyde dehydrogenase (NAD+): BBC0178_019920, BBC0178_019930.
Carboxyspermidine <=> Spermidine. Carboxyspermidine <=> Spermidine + CO2 (R09081, EC 4.1.1.96). Catalysed by carboxynorspermidine decarboxylase: BBC0178_022850.
3,4-Dihydroxymandelaldehyde <=> 3,4-Dihydroxyphenylethyleneglycol. 3,4-Dihydroxyphenylethyleneglycol + NAD+ <=> 3,4-Dihydroxymandelaldehyde + NADH + H+ (R04880, EC 1.1.1.1). Catalysed by alcohol dehydrogenase: BBC0178_010510; alcohol dehydrogenase, propanol-preferring: BBC0178_012160.
Creatinine <=> Creatine. Creatinine + H2O <=> Creatine (R01884, EC 3.5.2.10). Catalysed by creatinine amidohydrolase: BBC0178_019450.
L-Glutamate 5-semialdehyde <=> L-Glutamate. L-Glutamate 5-semialdehyde + NAD+ + H2O <=> L-Glutamate + NADH + H+ (R00245, EC 1.2.1.88). Catalysed by RHH-type transcriptional regulator, proline utilization regulon repressor / proline dehydrogenase / delta 1-pyrroline-5-carboxylate dehydrogenase: BBC0178_019880.
sn-Glycerol 3-phosphate <=> Glycerone phosphate. sn-Glycerol 3-phosphate + NAD+ <=> Glycerone phosphate + NADH + H+ (R00842, EC 1.1.1.94). Catalysed by glycerol-3-phosphate dehydrogenase (NAD(P)+): BBC0178_022390.
sn-Glycerol 3-phosphate <=> Glycerone phosphate. sn-Glycerol 3-phosphate + NADP+ <=> Glycerone phosphate + NADPH + H+ (R00844, EC 1.1.1.94). Catalysed by glycerol-3-phosphate dehydrogenase (NAD(P)+): BBC0178_022390.
sn-Glycerol 3-phosphate <=> Glycerol. ATP + Glycerol <=> ADP + sn-Glycerol 3-phosphate (R00847, EC 2.7.1.30). Catalysed by glycerol kinase: BBC0178_001900.
sn-Glycerol 3-phosphate <=> Glycerone phosphate. sn-Glycerol 3-phosphate + FAD <=> Glycerone phosphate + FADH2 (R00848, EC 1.1.5.3). Catalysed by glycerol-3-phosphate dehydrogenase: BBC0178_001880.
sn-Glycerol 3-phosphate <=> 1-Acyl-sn-glycerol 3-phosphate. Acyl phosphate + sn-Glycerol 3-phosphate <=> 1-Acyl-sn-glycerol 3-phosphate + Orthophosphate (R12241, EC 2.3.1.275). Catalysed by acyl phosphate:glycerol-3-phosphate acyltransferase: BBC0178_013250.
Phytic acid <=> Inositol 1,2,3,5,6-pentakisphosphate. Phytic acid + H2O <=> Inositol 1,2,3,5,6-pentakisphosphate + Orthophosphate (R03372, EC 3.1.3.26). Catalysed by 4-phytase / acid phosphatase: BBC0178_017330.
CDP-diacylglycerol <=> Phosphatidylglycerophosphate. CDP-diacylglycerol + sn-Glycerol 3-phosphate <=> CMP + Phosphatidylglycerophosphate (R01801, EC 2.7.8.5). Catalysed by CDP-diacylglycerol---glycerol-3-phosphate 3-phosphatidyltransferase: BBC0178_008810.
Cardiolipin <=> Phosphatidylglycerol. 2 Phosphatidylglycerol <=> Cardiolipin + Glycerol (R07390, EC 2.7.8.-). Catalysed by cardiolipin synthase A/B: BBC0178_002190.
D-Glucose 6-phosphate <=> D-Glucose. ATP + D-Glucose <=> ADP + D-Glucose 6-phosphate (R00299, EC 2.7.1.2). Catalysed by glucokinase: BBC0178_018120.
D-Glucose 6-phosphate <=> D-Fructose 6-phosphate (R00771, EC 5.3.1.9). Catalysed by glucose-6-phosphate isomerase: BBC0178_016800.
D-Ornithine <=> 5-Amino-2-oxopentanoic acid. D-Ornithine + 2-Oxo acid <=> 5-Amino-2-oxopentanoic acid + D-Amino acid (R02459, EC 2.6.1.21). Catalysed by D-alanine transaminase: BBC0178_022670.
Cys-Gly <=> Glycine + L-Cysteine. Cys-Gly + H2O <=> L-Cysteine + Glycine (R00899, EC 3.4.11.1, 3.4.11.2). Catalysed by leucyl aminopeptidase: BBC0178_000830, BBC0178_008710; aminopeptidase N: BBC0178_007720.
Glutathione <=> R-S-Glutathione. RX + Glutathione <=> Halide + R-S-Glutathione (R03522, EC 2.5.1.18). Catalysed by glutathione S-transferase: BBC0178_004030, BBC0178_013350, BBC0178_014500, BBC0178_018080.
R-S-Cysteinylglycine <=> S-Substituted L-cysteine. R-S-Cysteinylglycine + H2O <=> S-Substituted L-cysteine + Glycine (R04951, EC 3.4.11.1, 3.4.11.2). Catalysed by leucyl aminopeptidase: BBC0178_000830, BBC0178_008710; aminopeptidase N: BBC0178_007720.
Glutathione disulfide <=> Glutathione. 2 Glutathione + NADP+ <=> Glutathione disulfide + NADPH + H+ (R00115, EC 1.8.1.7). Catalysed by glutathione reductase (NADPH): BBC0178_010900.
Glutathione <=> 5-Oxoproline + Cys-Gly. Glutathione <=> Cys-Gly + 5-Oxoproline (R11861, EC 4.3.2.7). Catalysed by glutathione-specific gamma-glutamylcyclotransferase: BBC0178_022320.
Nitroalkane <=> Nitrite. Ethylnitronate + Oxygen + Reduced FMN <=> Acetaldehyde + Nitrite + FMN + H2O (R00025, EC 1.13.12.16). Catalysed by nitronate monooxygenase: BBC0178_010810.
Peptide <=> L-Proline. Peptide + H2O <=> L-Proline + Peptide (R00135, EC 3.4.11.5). Catalysed by proline iminopeptidase: BBC0178_013550.
4-Hydroxy-2-oxoglutarate <=> Glyoxylate. 4-Hydroxy-2-oxoglutarate <=> Pyruvate + Glyoxylate (R00470, EC 4.1.3.42). Catalysed by 2-dehydro-3-deoxyphosphogluconate aldolase / (4S)-4-hydroxy-2-oxoglutarate aldolase: BBC0178_019150.
L-Asparagine <=> L-Aspartate. L-Asparagine + H2O <=> L-Aspartate + Ammonia (R00485, EC 3.5.1.1). Catalysed by L-asparaginase: BBC0178_000900; L-asparaginase / beta-aspartyl-peptidase: BBC0178_018560.
ITP <=> IMP. ITP + H2O <=> IMP + Diphosphate (R00720, EC 3.6.1.66). Catalysed by XTP/dITP diphosphohydrolase: BBC0178_000460; nucleoside triphosphate diphosphatase: BBC0178_010460.
ITP <=> IDP. ATP + IDP <=> ADP + ITP (R00722, EC 2.7.4.6). Catalysed by nucleoside-diphosphate kinase: BBC0178_008770.
Ethanol <=> Acetaldehyde. Ethanol + NADP+ <=> Acetaldehyde + NADPH + H+ (R00746, EC 1.1.1.2). Catalysed by alcohol dehydrogenase (NADP+): BBC0178_004450, BBC0178_017400.
Ethanol <=> Acetaldehyde. Ethanol + NAD+ <=> Acetaldehyde + NADH + H+ (R00754, EC 1.1.1.1). Catalysed by alcohol dehydrogenase: BBC0178_010510; alcohol dehydrogenase, propanol-preferring: BBC0178_012160.
O-Acetyl-L-homoserine <=> L-Homocysteine. O-Acetyl-L-homoserine + Hydrogen sulfide <=> L-Homocysteine + Acetate (R01287, EC 2.5.1.49). Catalysed by O-acetylhomoserine (thiol)-lyase: BBC0178_011210.
Acyl-[acyl-carrier protein] <=> trans-2,3-Dehydroacyl-[acyl-carrier protein]. Acyl-[acyl-carrier protein] + NADP+ <=> trans-2,3-Dehydroacyl-[acyl-carrier protein] + NADPH + H+ (R01404, EC 1.3.1.10). Catalysed by enoyl-[acyl-carrier protein] reductase I: BBC0178_002990, BBC0178_006990.
Cob(I)alamin <=> Cobamide coenzyme. ATP + Cob(I)alamin <=> Triphosphate + Cobamide coenzyme (R01492, EC 2.5.1.17). Catalysed by cob(I)alamin adenosyltransferase: BBC0178_000160; cob(I)alamin adenosyltransferase: BBC0178_013740.
Deoxycytidine <=> dCMP. dCMP + H2O <=> Deoxycytidine + Orthophosphate (R01664, EC 3.1.3.5, 3.1.3.89). Catalysed by 5'/3'-nucleotidase: BBC0178_008970; 5'-nucleotidase: BBC0178_008280.
Pyridoxal <=> Pyridoxamine. Pyridoxamine + H2O + Oxygen <=> Pyridoxal + Ammonia + Hydrogen peroxide (R01710, EC 1.4.3.5). Catalysed by pyridoxamine 5'-phosphate oxidase: BBC0178_006950.
Pyridoxal <=> Pyridoxine. Pyridoxine + Oxygen <=> Pyridoxal + Hydrogen peroxide (R01711, EC 1.4.3.5). Catalysed by pyridoxamine 5'-phosphate oxidase: BBC0178_006950.
(R)-S-Lactoylglutathione <=> (R)-Lactate. (R)-S-Lactoylglutathione + H2O <=> Glutathione + (R)-Lactate (R01736, EC 3.1.2.6). Catalysed by hydroxyacylglutathione hydrolase: BBC0178_016200, BBC0178_023020.
2-Keto-D-gluconic acid <=> D-Gluconic acid. D-Gluconic acid + FAD <=> 2-Keto-D-gluconic acid + FADH2 (R01741, EC 1.1.99.3). Catalysed by gluconate 2-dehydrogenase alpha chain: BBC0178_020000, BBC0178_022540; gluconate 2-dehydrogenase gamma chain: BBC0178_020010, BBC0178_022550.
O-Acetyl-L-homoserine <=> L-Homoserine. Acetyl-CoA + L-Homoserine <=> CoA + O-Acetyl-L-homoserine (R01776, EC 2.3.1.31). Catalysed by homoserine O-acetyltransferase/O-succinyltransferase: BBC0178_022750.
Quinate <=> 3-Dehydroquinate. Quinate + PQQ <=> PQQH2 + 3-Dehydroquinate (R01873, EC 1.1.5.8). Catalysed by quinate dehydrogenase (quinone): BBC0178_003270, BBC0178_014530.
O-Acetyl-L-homoserine <=> L-Homocysteine. O-Acetyl-L-homoserine + Thiosulfate + Thioredoxin + H+ <=> L-Homocysteine + Sulfite + Thioredoxin disulfide + Acetate (R02026). Catalysed by O-acetylhomoserine (thiol)-lyase: BBC0178_011210.
Imidazole-4-acetaldehyde <=> Imidazole-4-acetate. Imidazole-4-acetaldehyde + NAD+ + H2O <=> Imidazole-4-acetate + NADH + H+ (R04065, EC 1.2.1.3). Catalysed by aldehyde dehydrogenase (NAD+): BBC0178_019920, BBC0178_019930.
(S)-Lactaldehyde <=> (S)-Lactate. (S)-Lactaldehyde + NAD+ + H2O <=> (S)-Lactate + NADH + H+ (R01446, EC 1.2.1.22). Catalysed by lactaldehyde dehydrogenase / glycolaldehyde dehydrogenase: BBC0178_005900.
Nicotinamide-beta-riboside <=> Nicotinamide D-ribonucleotide. Nicotinamide D-ribonucleotide + H2O <=> Nicotinamide-beta-riboside + Orthophosphate (R02323, EC 3.1.3.5). Catalysed by 5'/3'-nucleotidase: BBC0178_008970.
Nicotinamide D-ribonucleotide <=> NAD+. NAD+ + H2O <=> AMP + Nicotinamide D-ribonucleotide (R00103, EC 3.6.1.22, 3.6.1.9). Catalysed by NAD+ diphosphatase: BBC0178_003100; nucleoside triphosphate diphosphatase: BBC0178_010460.
Nicotinamide D-ribonucleotide <=> NAD+. ATP + Nicotinamide D-ribonucleotide <=> Diphosphate + NAD+ (R00137, EC 2.7.7.18). Catalysed by nicotinate-nucleotide adenylyltransferase: BBC0178_005660.
Nicotinamide D-ribonucleotide <=> Nicotinate D-ribonucleotide. Nicotinamide D-ribonucleotide + H2O <=> Nicotinate D-ribonucleotide + Ammonia (R02322, EC 3.5.1.42). Catalysed by nicotinamide-nucleotide amidase: BBC0178_009260.
Deoxyuridine <=> dUMP. dUMP + H2O <=> Deoxyuridine + Orthophosphate (R02102, EC 3.1.3.5, 3.1.3.89). Catalysed by 5'/3'-nucleotidase: BBC0178_008970; 5'-nucleotidase: BBC0178_008280.
(R)-Lactaldehyde <=> Methylglyoxal. (R)-Lactaldehyde + NAD+ <=> Methylglyoxal + NADH + H+ (R02527, EC 1.1.1.79). Catalysed by glyoxylate/hydroxypyruvate reductase: BBC0178_022680.
(R)-S-Lactoylglutathione <=> Methylglyoxal. (R)-S-Lactoylglutathione <=> Glutathione + Methylglyoxal (R02530, EC 4.4.1.5). Catalysed by lactoylglutathione lyase: BBC0178_013100.
beta-D-Fructose 6-phosphate <=> alpha-D-Glucose 6-phosphate. alpha-D-Glucose 6-phosphate <=> beta-D-Fructose 6-phosphate (R02740, EC 5.3.1.9). Catalysed by glucose-6-phosphate isomerase: BBC0178_016800.
3-Oxoacyl-[acyl-carrier protein] <=> (3R)-3-Hydroxyacyl-[acyl-carrier protein]. (3R)-3-Hydroxyacyl-[acyl-carrier protein] + NADP+ <=> 3-Oxoacyl-[acyl-carrier protein] + NADPH + H+ (R02767, EC 1.1.1.100). Catalysed by 3-oxoacyl-[acyl-carrier protein] reductase: BBC0178_008560, BBC0178_010570.
(3R)-3-Hydroxyacyl-[acyl-carrier protein] <=> trans-2,3-Dehydroacyl-[acyl-carrier protein]. (3R)-3-Hydroxyacyl-[acyl-carrier protein] <=> trans-2,3-Dehydroacyl-[acyl-carrier protein] + H2O (R10208, EC 4.2.1.59). Catalysed by 3-hydroxyacyl-[acyl-carrier protein] dehydratase / trans-2-decenoyl-[acyl-carrier protein] isomerase: BBC0178_003010; 3-hydroxyacyl-[acyl-carrier-protein] dehydratase: BBC0178_009900.
UDP-N-acetylmuramoyl-L-alanine <=> UDP-N-acetylmuramoyl-L-alanyl-D-glutamate. ATP + UDP-N-acetylmuramoyl-L-alanine + D-Glutamate <=> ADP + Orthophosphate + UDP-N-acetylmuramoyl-L-alanyl-D-glutamate (R02783, EC 6.3.2.9). Catalysed by UDP-N-acetylmuramoylalanine--D-glutamate ligase: BBC0178_015190.
UDP-N-acetylmuramoyl-L-alanyl-gamma-D-glutamyl-L-lysine <=> UDPMurNAc(oyl-L-Ala-D-gamma-Glu-L-Lys-D-Ala-D-Ala). ATP + UDP-N-acetylmuramoyl-L-alanyl-gamma-D-glutamyl-L-lysine + D-Alanyl-D-alanine <=> ADP + Orthophosphate + UDPMurNAc(oyl-L-Ala-D-gamma-Glu-L-Lys-D-Ala-D-Ala) (R04573, EC 6.3.2.10). Catalysed by UDP-N-acetylmuramoyl-tripeptide--D-alanyl-D-alanine ligase: BBC0178_015210.
UDPMurNAc(oyl-L-Ala-D-gamma-Glu-L-Lys-D-Ala-D-Ala) <=> MurAc(oyl-L-Ala-D-gamma-Glu-L-Lys-D-Ala-D-Ala)-diphospho-undecaprenol. UDPMurNAc(oyl-L-Ala-D-gamma-Glu-L-Lys-D-Ala-D-Ala) + di-trans,poly-cis-Undecaprenyl phosphate <=> UMP + MurAc(oyl-L-Ala-D-gamma-Glu-L-Lys-D-Ala-D-Ala)-diphospho-undecaprenol (R05629, EC 2.7.8.13). Catalysed by phospho-N-acetylmuramoyl-pentapeptide-transferase: BBC0178_015200.
MurAc(oyl-L-Ala-D-gamma-Glu-L-Lys-D-Ala-D-Ala)-diphospho-undecaprenol <=> Undecaprenyl-diphospho-N-acetylmuramoyl-(N-acetylglucosamine)-L-alanyl-gamma-D-glutamyl-L-lysyl-D-alanyl-D-alanine. MurAc(oyl-L-Ala-D-gamma-Glu-L-Lys-D-Ala-D-Ala)-diphospho-undecaprenol + UDP-N-acetyl-alpha-D-glucosamine <=> Undecaprenyl-diphospho-N-acetylmuramoyl-(N-acetylglucosamine)-L-alanyl-gamma-D-glutamyl-L-lysyl-D-alanyl-D-alanine + UDP (R05662, EC 2.4.1.227). Catalysed by UDP-N-acetylglucosamine--N-acetylmuramyl-(pentapeptide) pyrophosphoryl-undecaprenol N-acetylglucosamine transferase: BBC0178_015170.
XTP <=> Xanthosine 5'-phosphate. XTP + H2O <=> Xanthosine 5'-phosphate + Diphosphate (R02720, EC 3.6.1.66). Catalysed by XTP/dITP diphosphohydrolase: BBC0178_000460.
Pantetheine <=> Pantetheine 4'-phosphate. ATP + Pantetheine <=> ADP + Pantetheine 4'-phosphate (R02971, EC 2.7.1.33). Catalysed by type I pantothenate kinase: BBC0178_000840.
UDP-N-acetylmuramoyl-L-alanine <=> UDP-N-acetylmuramate. ATP + UDP-N-acetylmuramate + L-Alanine <=> ADP + Orthophosphate + UDP-N-acetylmuramoyl-L-alanine (R03193, EC 6.3.2.8). Catalysed by UDP-N-acetylmuramate--alanine ligase: BBC0178_015160.
4-Trimethylammoniobutanal <=> 4-Trimethylammoniobutanoate. 4-Trimethylammoniobutanal + NAD+ + H2O <=> 4-Trimethylammoniobutanoate + NADH + H+ (R03283, EC 1.2.1.3). Catalysed by aldehyde dehydrogenase (NAD+): BBC0178_019920, BBC0178_019930.
2',3'-Cyclic AMP <=> 3'-AMP. 2',3'-Cyclic AMP + H2O <=> 3'-AMP (R03537, EC 3.1.4.16). Catalysed by 2',3'-cyclic-nucleotide 2'-phosphodiesterase: BBC0178_021050.
3'-AMP <=> Adenosine. 3'-AMP + H2O <=> Adenosine + Orthophosphate (R01562, EC 3.1.3.6). Catalysed by 5'/3'-nucleotidase: BBC0178_008970.
2',3'-Cyclic UMP <=> 3'-UMP. 2',3'-Cyclic UMP + H2O <=> 3'-UMP (R03538, EC 3.1.4.16). Catalysed by 2',3'-cyclic-nucleotide 2'-phosphodiesterase: BBC0178_021050.
3'-UMP <=> Uridine. 3'-UMP + H2O <=> Uridine + Orthophosphate (R01877, EC 3.1.3.6). Catalysed by 5'/3'-nucleotidase: BBC0178_008970.
Carbamate <=> Carbamoyl phosphate. ATP + Carbamate <=> ADP + Carbamoyl phosphate (R01395, EC 6.3.5.5). Catalysed by carbamoyl-phosphate synthase large subunit: BBC0178_015890; carbamoyl-phosphate synthase small subunit: BBC0178_015860.
L-Selenocysteine <=> L-Alanine + Hydrogen selenide. L-Selenocysteine + Reduced acceptor <=> Hydrogen selenide + L-Alanine + Acceptor (R03599, EC 4.4.1.16). Catalysed by cysteine desulfurase / selenocysteine lyase: BBC0178_011140.
Hydrogen selenide <=> Selenophosphoric acid. ATP + Hydrogen selenide + H2O <=> AMP + Selenophosphoric acid + Orthophosphate (R03595, EC 2.7.9.3). Catalysed by selenide, water dikinase: BBC0178_020740.
Selenophosphoric acid <=> L-Selenocysteinyl-tRNA(Sec). L-Seryl-tRNA(Sec) + Selenophosphoric acid <=> L-Selenocysteinyl-tRNA(Sec) + Orthophosphate (R08219, EC 2.9.1.1). Catalysed by L-seryl-tRNA(Ser) seleniumtransferase: BBC0178_020780.
Glutaminyl-tRNA <=> L-Glutamyl-tRNA(Gln). Glutaminyl-tRNA + L-Glutamate + Orthophosphate + ADP <=> L-Glutamyl-tRNA(Gln) + L-Glutamine + ATP + H2O (R03905, EC 6.3.5.7). Catalysed by aspartyl-tRNA(Asn)/glutamyl-tRNA(Gln) amidotransferase subunit A: BBC0178_013160; aspartyl-tRNA(Asn)/glutamyl-tRNA(Gln) amidotransferase subunit B: BBC0178_009440; aspartyl-tRNA(Asn)/glutamyl-tRNA(Gln) amidotransferase subunit C: BBC0178_013170.
2',3'-Cyclic CMP <=> 3'-CMP. 2',3'-Cyclic CMP + H2O <=> 3'-CMP (R03929, EC 3.1.4.16). Catalysed by 2',3'-cyclic-nucleotide 2'-phosphodiesterase: BBC0178_021050.
3'-CMP <=> Cytidine. 3'-CMP + H2O <=> Cytidine + Orthophosphate (R02370, EC 3.1.3.6). Catalysed by 5'/3'-nucleotidase: BBC0178_008970.
5-Hydroxyindoleacetaldehyde <=> 5-Hydroxyindoleacetate. 5-Hydroxyindoleacetaldehyde + NAD+ + H2O <=> 5-Hydroxyindoleacetate + H+ + NADH (R04903, EC 1.2.1.3). Catalysed by aldehyde dehydrogenase (NAD+): BBC0178_019920, BBC0178_019930.
L-Selenocystathionine <=> Selenohomocysteine. L-Selenocystathionine + H2O <=> Selenohomocysteine + Ammonia + Pyruvate (R04941, EC 4.4.1.13). Catalysed by cysteine-S-conjugate beta-lyase: BBC0178_012040.
Selenohomocysteine <=> L-Selenomethionine. Selenohomocysteine + 5-Methyltetrahydropteroyltri-L-glutamate <=> L-Selenomethionine + Tetrahydropteroyltri-L-glutamate (R09365, EC 2.1.1.13). Catalysed by 5-methyltetrahydrofolate--homocysteine methyltransferase: BBC0178_017940.
L-Selenomethionine <=> Selenomethionyl-tRNA(Met). ATP + L-Selenomethionine + tRNA(Met) <=> AMP + Diphosphate + Selenomethionyl-tRNA(Met) (R04773, EC 6.1.1.10). Catalysed by methionyl-tRNA synthetase: BBC0178_011690.
2',3'-Cyclic GMP <=> Guanosine 3'-phosphate. 2',3'-Cyclic GMP + H2O <=> Guanosine 3'-phosphate (R05135, EC 3.1.4.16). Catalysed by 2',3'-cyclic-nucleotide 2'-phosphodiesterase: BBC0178_021050.
Guanosine 3'-phosphate <=> Guanosine. Guanosine 3'-phosphate + H2O <=> Guanosine + Orthophosphate (R02148, EC 3.1.3.6). Catalysed by 5'/3'-nucleotidase: BBC0178_008970.
trans-3-Chloroacrylic acid <=> trans-3-Chloroallyl aldehyde. trans-3-Chloroallyl aldehyde + H2O <=> trans-3-Chloroacrylic acid + 2 H+ (R05237, EC 1.2.1.3). Catalysed by aldehyde dehydrogenase (NAD+): BBC0178_019920, BBC0178_019930.
trans-3-Chloroallyl aldehyde <=> trans-3-Chloro-2-propene-1-ol. trans-3-Chloro-2-propene-1-ol + NAD+ <=> trans-3-Chloroallyl aldehyde + NADH + H+ (R05233, EC 1.1.1.1). Catalysed by alcohol dehydrogenase: BBC0178_010510; alcohol dehydrogenase, propanol-preferring: BBC0178_012160.
cis-3-Chloroacrylic acid <=> cis-3-Chloroallyl aldehyde. cis-3-Chloroallyl aldehyde + H2O <=> cis-3-Chloroacrylic acid + 2 H+ (R05238, EC 1.2.1.3). Catalysed by aldehyde dehydrogenase (NAD+): BBC0178_019920, BBC0178_019930.
cis-3-Chloroallyl aldehyde <=> cis-3-Chloro-2-propene-1-ol. cis-3-Chloro-2-propene-1-ol + NAD+ <=> cis-3-Chloroallyl aldehyde + NADH + H+ (R05234, EC 1.1.1.1). Catalysed by alcohol dehydrogenase: BBC0178_010510; alcohol dehydrogenase, propanol-preferring: BBC0178_012160.
Chloroacetic acid <=> Chloroacetaldehyde. Chloroacetaldehyde + NAD+ + H2O <=> Chloroacetic acid + NADH + H+ (R05286, EC 1.2.1.3). Catalysed by aldehyde dehydrogenase (NAD+): BBC0178_019920, BBC0178_019930.
Ethanol <=> Acetaldehyde. Ethanol + Ubiquinone <=> Acetaldehyde + Ubiquinol (R09479, EC 1.1.5.5). Catalysed by alcohol dehydrogenase (quinone), cytochrome c subunit: BBC0178_022530.
(S)-2-Aminobutanoate <=> 2-Oxobutanoate. (S)-2-Aminobutanoate + 2-Oxoglutarate <=> 2-Oxobutanoate + L-Glutamate (R10991, EC 2.6.1.42). Catalysed by branched-chain amino acid aminotransferase: BBC0178_012430.
(S)-2-Aminobutanoate <=> gamma-L-Glutamyl-L-2-aminobutyrate. ATP + L-Glutamate + (S)-2-Aminobutanoate <=> ADP + Orthophosphate + gamma-L-Glutamyl-L-2-aminobutyrate (R10993, EC 6.3.2.2). Catalysed by glutamate---cysteine ligase: BBC0178_019580.
gamma-L-Glutamyl-L-2-aminobutyrate <=> Ophthalmate. ATP + gamma-L-Glutamyl-L-2-aminobutyrate + Glycine <=> ADP + Orthophosphate + Ophthalmate (R10994, EC 6.3.2.3). Catalysed by glutathione synthase: BBC0178_003200.
H. pylori KDO2-lipid IVA <=> Stearoyl-KDO2-lipid IVA. Octadecanoyl-[acyl-carrier protein] + H. pylori KDO2-lipid IVA <=> Stearoyl-KDO2-lipid IVA + Acyl-carrier protein (R12193, EC 2.3.1.-). Catalysed by Kdo2-lipid IVA lauroyltransferase/acyltransferase: BBC0178_010500.
Acyl-[acyl-carrier protein] <=> Acyl phosphate. Acyl-[acyl-carrier protein] + Orthophosphate <=> Acyl phosphate + Acyl-carrier protein (R12240, EC 2.3.1.274). Catalysed by phosphate acyltransferase: BBC0178_010290.
Acyl-[acyl-carrier protein] + Malonyl-[acyl-carrier protein] <=> 3-Oxoacyl-[acyl-carrier protein] + CO2 + Acyl-carrier protein (R02768, EC 2.3.1.179, 2.3.1.41). Catalysed by 3-oxoacyl-[acyl-carrier-protein] synthase I: BBC0178_003000; 3-oxoacyl-[acyl-carrier-protein] synthase II: BBC0178_008580, BBC0178_010520, BBC0178_010530.

Other genes on the map:
BBC0178_016400: ubiquinol-cytochrome c reductase iron-sulfur subunit [K00411; EC 7.1.1.8]
BBC0178_016390: ubiquinol-cytochrome c reductase cytochrome b subunit [K00412]
BBC0178_018880: cyd operon protein YbgT [K00424; EC 7.1.1.7]
BBC0178_006720: F-type H+-transporting ATPase subunit b [K02109]
BBC0178_021610: ATP synthase F1 subcomplex alpha subunit [K02111; EC 7.1.2.2, 7.2.2.1]
BBC0178_021590: F-type H+-transporting ATPase subunit beta [K02112; EC 7.1.2.2, 7.2.2.1]
BBC0178_007120: cytochrome c oxidase subunit 1 [K02274; EC 7.1.1.9]
BBC0178_015230: cell division protein FtsI (penicillin-binding protein 3) [K03587; EC 3.4.16.4]
BBC0178_021440: monofunctional biosynthetic peptidoglycan transglycosylase [K03814; EC 2.4.99.28]
BBC0178_002520: penicillin-binding protein 1A [K05366; EC 2.4.99.28, 3.4.16.4]
BBC0178_007570: penicillin-binding protein 1A [K05366; EC 2.4.99.28, 3.4.16.4]
BBC0178_011020: penicillin-binding protein 1A [K05366; EC 2.4.99.28, 3.4.16.4]
BBC0178_011660: D-alanyl-D-alanine carboxypeptidase (penicillin-binding protein 5/6) [K07258; EC 3.4.16.4]
BBC0178_003130: cytochrome c [K08738]

Modules complete in this genome:
Valine/isoleucine biosynthesis, pyruvate => valine / 2-oxobutanoate => isoleucine (M00019)
Serine biosynthesis, glycerate-3P => serine (M00020)
Cysteine biosynthesis, serine => cysteine (M00021)
Shikimate pathway, phosphoenolpyruvate + erythrose-4P => chorismate (M00022)
Tryptophan biosynthesis, chorismate => tryptophan (M00023)
Ornithine biosynthesis, glutamate => ornithine (M00028)
De novo purine biosynthesis, PRPP + glutamine => IMP (M00048)
Adenine ribonucleotide biosynthesis, IMP => ADP,ATP (M00049)
Guanine ribonucleotide biosynthesis, IMP => GDP,GTP (M00050)
Pyrimidine ribonucleotide biosynthesis, UMP => UDP/UTP,CDP/CTP (M00052)
Polyamine biosynthesis, arginine => ornithine => putrescine (M00134)
Deoxyribonucleotide biosynthesis, ADP/GDP/CDP/UDP => dATP/dGTP/dCTP/dUTP (M00053)
C1-unit interconversion, prokaryotes (M00140)
Cytochrome bd ubiquinol oxidase (M00153)
NADH:quinone oxidoreductase, prokaryotes (M00144)
Succinate dehydrogenase, prokaryotes (M00149)
Citrate cycle, first carbon oxidation, oxaloacetate => 2-oxoglutarate (M00010)
Citrate cycle, second carbon oxidation, 2-oxoglutarate => oxaloacetate (M00011)
Glycolysis, core module involving three-carbon compounds (M00002)
Gluconeogenesis, oxaloacetate => fructose-6P (M00003)
PRPP biosynthesis, ribose-5P => PRPP (M00005)
Glutathione biosynthesis, glutamate => glutathione (M00118)
Pentose phosphate pathway, non-oxidative phase, fructose-6P => ribose-5P (M00007)
Entner-Doudoroff pathway, glucose-6P => glyceraldehyde-3P + pyruvate (M00008)
Citrate cycle (TCA cycle, Krebs cycle) (M00009)
Proline biosynthesis, glutamate => proline (M00015)
Lysine biosynthesis, succinyl-DAP pathway, aspartate => lysine (M00016)
Threonine biosynthesis, aspartate => homoserine => threonine (M00018)
Coenzyme A biosynthesis, pantothenate => CoA (M00120)
Propanoyl-CoA metabolism, propanoyl-CoA => succinyl-CoA (M00741)
Cytochrome bc1 complex respiratory unit (M00151)
UDP-Glc biosynthesis, Glc => UDP-Glc (M00549)
Glycine cleavage system (M00621)
Isoleucine biosynthesis, threonine => 2-oxobutanoate => isoleucine (M00570)
F-type ATPase, prokaryotes and chloroplasts (M00157)
Phosphate acetyltransferase-acetate kinase pathway, acetyl-CoA => acetate (M00579)
Leucine biosynthesis, 2-oxoisovalerate => 2-oxoisocaproate (M00432)
Fatty acid biosynthesis, initiation (M00082)
Fatty acid biosynthesis, elongation (M00083)
Pyruvate oxidation, pyruvate => acetyl-CoA (M00307)
Phosphatidylethanolamine (PE) biosynthesis, PA => PS => PE (M00093)
CAM (Crassulacean acid metabolism), light (M00169)
Arginine biosynthesis, ornithine => arginine (M00844)
dTDP-L-Rha biosynthesis, Glc-1P => dTDP-L-Rha (M00793)
Lipoic acid biosynthesis, plants and bacteria, octanoyl-ACP => dihydrolipoyl-E2/H (M00881)
Molybdenum cofactor biosynthesis, GTP => molybdenum cofactor (M00880)
Pyrimidine deoxyribonucleotide biosynthesis, UDP => dTTP (M00938)
Proline degradation, proline => glutamate (M00970)
UDP-GlcNAc biosynthesis, prokaryotes, Fru-6P => UDP-GlcNAc (M00909)
Thiamine salvage pathway, HMP/HET => TMP (M00899)
UDP-MurNAc biosynthesis, Fru-6P => UDP-MurNAc (M00995)
UDP-GlcA/GalA biosynthesis, UDP-Glc => UDP-GlcA => UDP-GalA (M00999)
